cyclopropane fatty acid (CFA) biosynthesis in an organism or community that the file does not name
Subsystem of C_difficile_630 (cumbof/muODE), a genome-scale metabolic model of an organism or community that the file does not name. It holds 5 reactions and 1 gene.

- S-Adenosyl-L-methionine + Phospholipid olefinic fatty acid -> H+ + S-Adenosyl-homocysteine + Phospholipid cyclopropane fatty acid in the cytosol. S-Adenosyl-L-methionine:unsaturated-phospholipid methyltransferase (cyclizing) (EC 2.1.1.79), encoded by NC_009089_1_190.
- 2 S-Adenosyl-L-methionine + phosphatidylethanolamine dihexadec-9enoyl -> 3 H+ + 2 S-Adenosyl-homocysteine + cyclopropane phosphatidylethanolamine dihexadec-9,10-cyclo-anoyl in the cytosol. cyclopropane fatty acid synthase (Phosphatidylethanolamine, n-C16:0) (EC 2.1.1.79), encoded by NC_009089_1_190.
- 2 S-Adenosyl-L-methionine + Phosphatidylglycerol dihexadec-9-enoyl -> 2 H+ + 2 S-Adenosyl-homocysteine + cyclopropane phosphatidylglycerol dihexadec-9,10-cyclo-anoyl in the cytosol. cyclopropane fatty acid synthase (Phosphatidylglycerol, n-C16:0) (EC 2.1.1.79), encoded by NC_009089_1_190.
- 2 S-Adenosyl-L-methionine + phosphatidylethanolamine dioctadec-11-enoyl -> 3 H+ + 2 S-Adenosyl-homocysteine + cyclopropane phosphatidylethanolamine dioctadec-11,12-cyclo-anoyl in the cytosol. cyclopropane fatty acid synthase (Phosphatidylethanolamine, n-C18:0) (EC 2.1.1.79), encoded by NC_009089_1_190.
- 2 S-Adenosyl-L-methionine + Phosphatidylglycerol dioctadec-11-enoyl -> 2 H+ + 2 S-Adenosyl-homocysteine + cyclopropane phosphatidylglycerol dioctadec-11,12-cyclo-anoyl in the cytosol. cyclopropane fatty acid synthase (Phosphatidylglycerol, n-C18:0) (EC 2.1.1.79), encoded by NC_009089_1_190.